LPL_RA7 (Devlin-Moyer/macaw): partial TCA cycle (obligate autotrophs)
Organism: Lactiplantibacillus plantarum WCFS1
3 reactions and 3 genes.

reaction | equation | compartment | EC | gene rule | PMID
FUMHYDR-RXN: fumarase;fumarase B;fumarate hydratase;fumarase C;;fumarase A | (S)-malate <-> fumarate + H2O | system | 4.2.1.2 | lp_1112 | -
ASPAMINOTRANS-RXN: aspartate transaminase;aspartate aminotransferase | 2-oxoglutarate + L-aspartate <-> L-glutamate + oxaloacetate | system | 2.6.1.1 | lp_1739 | -
GLUTDEHYD-RXN: glutamate dehydrogenase 2 (NADP-dependent);glutamate dehydrogenase 1 (NADP-dependent);glutamate dehydrogenase (NADP-dependent);L-glutamate:NADP+ oxidoreductase (deaminating) | L-glutamate + NADP+ + H2O <-> 2-oxoglutarate + ammonium + NADPH + H+ | system | 1.4.1.4 | lp_1169 | -

Genes: lp_1739, lp_1169, lp_1112